Glycine, serine and threonine metabolism in Catonella morbi ATCC 51271
Subsystem of 592026.3 (emmamglass/ProbioticsAndWomensHealth), a genome-scale metabolic model of Catonella morbi ATCC 51271. It holds 16 reactions and 20 genes.
The model file names no subsystems; reactions are grouped by the subsystem or pathway that their identifiers have in BiGG, VMH, KEGG or MetaCyc, so a group may be only a fragment of its pathway.
Gene identifiers with a prefix, such as chel:AL346_21850, appear to be sequence matches in KEGG and can belong to other species.

1. R09800 (rxn16641_c), EC 3.5.4.44
   Ectoine + H2O <=> (2S)-2-acetamido-4-aminobutanoate  (cytosol)
   Genes: chel:AL346_21850 or bco:Bcell_3360

2. dihydrolipoylprotein:NAD+ oxidoreductase (rxn30386_c), EC 1.8.1.4
   Dihydrolipolprotein + NAD <=> Lipoylprotein + NADH + H+  (cytosol)
   Genes: adc:FOC79_09460

3. Aspartate Kinase (rxn27724_c), EC 2.7.2.4
   L-Aspartate + ATP <=> ADP + 4-Phospho-L-aspartate  (cytosol)
   Genes: adc:FOC79_05900

4. Aspartate-Semialdehyde Dehydrogenase (rxn33374_c), EC 1.2.1.11
   NADPH + 4-Phospho-L-aspartate + H+ <=> NADP + L-Aspartate4-semialdehyde + Phosphate  (cytosol)
   Genes: kci:CKCE_0405 or adc:FOC79_00690

5. Homoserine Dehydrogenase (rxn27933_c), EC 1.1.1.3
   NAD + L-Homoserine <=> NADH + H+ + L-Aspartate4-semialdehyde  (cytosol)
   Genes: adc:FOC79_05905

6. Homoserine Dehydrogenase (rxn27932_c), EC 1.1.1.3
   NADP + L-Homoserine <=> NADPH + H+ + L-Aspartate4-semialdehyde  (cytosol)
   Genes: adc:FOC79_05905

7. ATP:L-homoserine O-phosphotransferase (rxn38153_c), EC 2.7.1.39
   ATP + L-Homoserine => O-Phospho-L-homoserine + ADP + H+  (cytosol)
   Genes: adc:FOC79_05910 or hsw:Hsw_PA0101

8. O-Phospho-L-homoserine phospho-lyase (adding water) (rxn31088_c), EC 4.2.3.1, 4.2.99.2
   H2O + O-Phospho-L-homoserine => Phosphate + L-Threonine  (cytosol)
   Genes: adc:FOC79_06675

9. Threonine Aldolase (rxn35214_c), EC 4.1.2.5
   L-Threonine <=> Glycine + Acetaldehyde  (cytosol)
   Genes: adc:FOC79_05460

10. 5,10-Methylenetetrahydrofolate:glycine hydroxymethyltransferase (rxn38130_c), EC 2.1.2.1
   L-Serine + Tetrahydrofolate <=> H2O + Glycine + 5-10-Methylenetetrahydrofolate  (cytosol)
   Genes: fnc:HMPREF0946_01282 or adc:FOC79_01640

11. Rxn0-5234.M.Chlamyexp.L-Allo-Threonine (rxn38981_c), EC 4.1.2.48, 4.1.2.49, 4.1.2.5
   L-Allothreonine <=> Glycine + Acetaldehyde  (cytosol)
   Genes: adc:FOC79_05460

12. L-O-Phosphoserine phosphohydrolase (rxn30983_c), EC 3.1.3.3
   phosphoserine + H2O => Phosphate + L-Serine  (cytosol)
   Genes: obj:EIO64_02585

13. L-Serine Ammonia-Lyase (rxn32961_c), EC 4.2.1.13, 4.3.1.17, 4.3.1.19
   L-Serine => NH3 + Pyruvate  (cytosol)
   Genes: adc:FOC79_07475 or adc:FOC79_07480

14. Cdp-Diacylglycerol:L-Serine 3-Phosphatidyltransferase (rxn06044_c), EC 2.7.8.8
   CDP-diacylglycerol + L-Serine <=> CMP + H+ + ps_BS  (cytosol)
   Genes: adc:FOC79_06100 or adc:FOC79_02065

15. Tryptophan Synthase (rxn33994_c), EC 4.2.1.20
   L-Serine + Indoleglycerol phosphate <=> H2O + L-Tryptophan + Glyceraldehyde3-phosphate  (cytosol)
   Genes: adc:FOC79_07740

16. Creatine amidinohydrolase (rxn01142_c), EC 3.5.3.3
   Creatine + H2O => Urea + Sarcosine  (cytosol)
   Genes: mamo:A6B35_32655